One subsystem of 1217694.0 (lanl/friendlyNets), a genome-scale metabolic model of Acinetobacter sp. CIP 64.2: 10 reactions and 19 genes.
The model file names no subsystems; reactions are grouped by the subsystem or pathway that their identifiers have in BiGG, VMH, KEGG or MetaCyc, so a group may be only a fragment of its pathway.

1. (S)-3-Hydroxybutanoyl-CoA:NADP+ oxidoreductase, EC 1.1.1.157
   NADP + (S)-3-Hydroxybutyryl-CoA <=> NADPH + Acetoacetyl-CoA + H+  (cytosol)
   Genes: ENX17844.1 or ENX15361.1

2. 4-hydroxybenzoate,NADPH:oxygen oxidoreductase (3-hydroxylating), EC 1.14.13.2, 1.14.13.33
   O2 + 4-Hydroxybenzoate + NADPH + H+ => Protocatechuate + H2O + NADP  (cytosol)
   Genes: ENX15368.1

3. Protocatechuate:oxygen 3,4-oxidoreductase (decyclizing), EC 1.13.11.3
   O2 + Protocatechuate => 3-Carboxy-cis,cis-muconate + 2 H+  (cytosol)
   Genes: ENX13149.1 or ENX13150.1

4. 2-Carboxy-2,5-dihydro-5-oxofuran-2-acetate lyase (decyclizing), EC 5.5.1.2
   4-Carboxymuconolactone <=> H+ + 3-Carboxy-cis,cis-muconate  (cytosol)
   Genes: ENX13154.1

5. Catechol:oxygen 1,2-oxidoreductase(decyclizing), EC 1.13.11.1
   Catechol + O2 => 2 H+ + cis,cis-Muconate  (cytosol)
   Genes: ENX17827.1

6. benzoate 1,2-dioxygenase, EC 1.14.12.10
   Benzoate + NADH + O2 + H+ => cis-1,2-dihydroxybenzoate + NAD  (cytosol)
   Genes: ENX17839.1

7. 4-Carboxymuconolactone carboxy-lyase, EC 4.1.1.44
   4-Carboxymuconolactone + H+ => CO2 + 3-oxoadipate-enol-lactone  (cytosol)
   Genes: ENX17807.1 or ENX13151.1 or ENX17442.1

8. 4-Carboxymethylbut-3-en-4-olide enol-lactonohydrolase, EC 3.1.1.24
   H2O + 3-oxoadipate-enol-lactone => H+ + 3-Oxoadipate  (cytosol)
   Genes: ENX13153.1 or ENX17831.1

9. Succinyl-CoA:3-oxoadipate CoA-transferase, EC 2.8.3.6
   3-Oxoadipate + 5 H+ + Succinyl-CoA <=> 3-Oxoadipyl-CoA + Succinate  (cytosol)
   Genes: ENX17829.1 or ENX13156.1 or ENX13157.1 or ENX17828.1 or ENX11911.1 or ENX11912.1

10. rxn03898, EC 1.14.12.10
   NADPH + O2 + H+ + Benzoate => NADP + cis-1,2-dihydroxybenzoate  (cytosol)
   Genes: ENX17839.1

Subsystem: Benzoate degradation